Latilactobacillus_sakei_ELA214391_testmultiplegenomes (TheMEMOLab/SalmonMicrobialGenomeAtlas_SMGA): genome-scale metabolic model of Latilactobacillus sakei
File Latilactobacillus_sakei_ELA214391_testmultiplegenomes.mat in the GitHub repository TheMEMOLab/SalmonMicrobialGenomeAtlas_SMGA.
Created by DEMETER, Molecular Systems Physiology group

The model has 903 reactions, 879 metabolites and 538 genes. Metabolites by compartment: cytosol 776, extracellular space 103.

Subsystems (reactions, genes):
- Transport, extracellular: 111, 92
- Exchange/demand reaction: 110, 109
- Glycerophospholipid metabolism: 103, 19
- Fatty acid synthesis: 62, 7
- Cell wall biosynthesis: 60, 28
- Nucleotide interconversion: 55, 37
- Glycolysis/gluconeogenesis: 32, 34
- Lipopolysaccharide biosynthesis: 29, 0
- Pyrimidine synthesis: 21, 10
- Folate metabolism: 19, 17
- Peptide metabolism: 18, 1
- Pentose phosphate pathway: 18, 17
- Pyruvate metabolism: 17, 25
- Ubiquinone and other terpenoid-quinone biosynthesis: 15, 1
- Fatty acid oxidation: 13, 8
- Purine synthesis: 13, 15
- Aminosugar metabolism: 12, 13
- NAD metabolism: 11, 6
- CoA synthesis: 9, 6
- Phenylalanine metabolism: 9, 6
- Purine catabolism: 8, 4
- Methionine and cysteine metabolism: 8, 10
- Pyrimidine catabolism: 8, 5
- Alanine and aspartate metabolism: 7, 7
- Glycine, serine, alanine, and threonine metabolism: 7, 13
- Pentose and glucuronate interconversions: 6, 6
- Arginine and proline metabolism: 6, 5
- Reactions with no subsystem: 6, 10
- Fructose and mannose metabolism: 6, 6
- Galactose metabolism: 6, 8
- Thiamine metabolism: 6, 7
- Vitamin B12 metabolism: 5, 0
- Starch and sucrose metabolism: 5, 6
- Citric acid cycle: 5, 4
- Squalene and cholesterol synthesis: 5, 5
- Nucleotide salvage pathway: 4, 4
- Terpenoid backbone biosynthesis: 4, 1
- Cholesterol metabolism: 4, 3
- Plant polysaccharide degradation: 4, 2
- Valine, leucine, and isoleucine metabolism: 3, 4
- Propanoate metabolism: 3, 3
- Urea cycle: 3, 2
- Biotin metabolism: 3, 3
- Vitamin B2 metabolism: 3, 3
- Glutamate metabolism: 3, 4
- Inositol phosphate metabolism: 3, 1
- Glyoxylate and dicarboxylate metabolism: 3, 2
- Methane metabolism: 2, 4
- Tryptophan metabolism: 2, 2
- Butanoate metabolism: 2, 2
- Glutathione metabolism: 2, 2
- Nucleotide sugar metabolism: 2, 1
- Lysine metabolism: 2, 1
- Unassigned: 2, 4
- Histone phosphorylation: 2, 2
- Vitamin B6 metabolism: 2, 1
- ROS detoxification: 2, 2
- Benzoate degradation: 1, 1
- Tetrahydrobiopterin metabolism: 1, 1
- Miscellaneous: 1, 0
- Biosynthesis of siderophore group nonribosomal peptides: 1, 1
- Aminophosphonate metabolism: 1, 1
- Oxidative phosphorylation: 1, 1
- Lipoate metabolism: 1, 1
- Carbon fixation in photosynthetic organisms: 1, 0
- Selenoamino acid metabolism: 1, 1
- Others: 1, 1
- Sulfur metabolism: 1, 4
- Tyrosine metabolism: 1, 1